1809.26 (emmamglass/ProbioticsAndWomensHealth): Aminobenzoate degradation
Organism: Mycobacterium ulcerans
9 reactions and 15 genes.
The model file names no subsystems; reactions are grouped by the subsystem or pathway that their identifiers have in BiGG, VMH, KEGG or MetaCyc, so a group may be only a fragment of its pathway.
Gene identifiers with a prefix, such as pse:NH8B_0398, appear to be sequence matches in KEGG and can belong to other species.

1. Anthranilate,Nadh:Oxygen Oxidoreductase (1,2-Hydroxylating, Deaminating, Decarboxylating) (rxn00594_c), EC 1.14.12.1
   Anthranilate + NADH + O2 + 3 H+ → Catechol + NAD + CO2 + NH3  (cytosol)
   Genes: pse:NH8B_0398

2. Anthranilate,Nadph:Oxygen Oxidoreductase (1,2-Hydroxylating, Deaminating, Decarboxylating) (rxn00595_c), EC 1.14.12.1
   NADPH + O2 + 3 H+ + Anthranilate → NADP + CO2 + NH3 + Catechol  (cytosol)
   Genes: pse:NH8B_0398

3. Acylamide aminohydrolase (rxn03869_c), EC 3.5.1.4
   Benzamide + H2O → Benzoate + NH3  (cytosol)
   Genes: mli:MULP_01103 or mli:MULP_02521 or mul:MUL_0689 or mul:MUL_2069 or lagg:B0E33_10030 or mli:MULP_05200 or mul:MUL_4478 or mmi:MMAR_3565 or mul:MUL_3616

4. nitrosobenzene:NADP+ oxidoreductase (rxn31962_c), EC 1.7.1.-
   Nitrobenzol + NADPH + H+ ⇌ Nitrosobenzene + H2O + NADP  (cytosol)
   Genes: ag:AAK26512

5. hydroxylaminobenzene:NADP+ oxidoreductase (rxn32220_c), EC 1.7.1.-
   NADPH + H+ + Nitrosobenzene ⇌ N-Hydroxyarylamine + NADP  (cytosol)
   Genes: ag:AAK26512

6. rxn07627 (rxn07627_c), EC 1.14.13.-
   Thiobenzamide + NADPH + O2 + H+ ⇌ Thiobenzamide S-oxide + H2O + NADP  (cytosol)
   Genes: mul:MUL_5026 or mul:MUL_4352

7. rxn07628 (rxn07628_c), EC 1.14.13.-
   Thiobenzamide S-oxide + NADPH + O2 + H+ ⇌ Thiobenzamide S,S-dioxide + H2O + NADP  (cytosol)
   Genes: mul:MUL_5026 or mul:MUL_4352

8. Benzoyl phosphate phosphohydrolase (rxn01034_c), EC 3.6.1.7
   Benzoyl phosphate + H2O → Phosphate + H+ + Benzoate  (cytosol)
   Genes: mkn:MKAN_24080

9. vanillin:NAD oxidoreductase (rxn03969_c), EC 1.2.1.67
   Vanillin + H2O + NAD ⇌ Vanillate + NADH + 2 H+  (cytosol)
   Genes: phr:C6569_00880

Genes: pse:NH8B_0398, mli:MULP_01103, mli:MULP_02521, mul:MUL_0689, mul:MUL_2069, lagg:B0E33_10030, mli:MULP_05200, mul:MUL_4478, mmi:MMAR_3565, mul:MUL_3616, ag:AAK26512, mul:MUL_5026, mul:MUL_4352, mkn:MKAN_24080, phr:C6569_00880